Propanoate metabolism in Enterococcus faecalis B653
Subsystem of AGORA2 Enterococcus faecalis B653, a genome-scale metabolic model of Enterococcus faecalis B653, version 2.01. It holds 4 reactions and 4 genes.

1. Acetoacetyl Coenzyme A:Acetate Coa-Transferase (AACOAT), EC 6.2.1.16
   Acetoacetate + ATP + CoA -> Acetoacetyl-CoA + AMP + Diphosphate  (cytosol)
   Genes: unknown gene and WOQ_RS04910

2. 2-Oxobutanoate formate lyase (OBTFL), EC 2.3.1.54
   2-Oxobutanoate + CoA -> Formate + Propanoyl-CoA  (cytosol)
   Genes: WOQ_RS09620

3. Phosphate acetyltransferase (PTA2), EC 2.3.1.8
   phosphate + Propanoyl-CoA -> CoA + Propanoyl phosphate  (cytosol)
   Genes: WOQ_RS06590

4. Propionate kinase (PPAKr), EC 2.7.2.1
   ADP + Propanoyl phosphate <-> ATP + Propionate  (cytosol)
   Genes: WOQ_RS11180

Genes: WOQ_RS04910, WOQ_RS09620, WOQ_RS11180, WOQ_RS06590